Reactions with no subsystem in Fructilactobacillus fructivorans (part 2 of 2)
Subsystem of Lactobacillus fructivorans strain DSM 20350 (Tjmoutinho/Lactobacillus), a genome-scale metabolic model of Fructilactobacillus fructivorans. It holds 239 reactions and 174 genes.

116. 12-methyl-tetra-decanoyl-ACP:malonyl-[acyl-carrier-protein] C-acyltransferase (decarboxylating), EC 2.3.1.0
   Malonyl-acyl-carrierprotein- + 12-methyl-tetra-decanoyl-ACP → CO2 + ACP + 14-methyl-3-oxo-hexa-decanoyl-ACP  (cytosol)
   Genes: (1614_._10_._peg_._420 or 1614_._10_._peg_._443 or 1614_._10_._peg_._444) and (1614_._10_._peg_._422 or 1614_._10_._peg_._439)

117. 14-methyl-3-oxo-hexa-decanoyl-ACP:NADP+ oxidoreductase, EC 1.1.1.0
   NADPH + H+ + 14-methyl-3-oxo-hexa-decanoyl-ACP → NADP + 14-methyl-3-hydroxy-hexa-decanoyl-ACP  (cytosol)

118. 14-methyl-3-hydroxy-hexa-decanoyl-ACP hydro-lyase, EC 4.2.1.0
   14-methyl-3-hydroxy-hexa-decanoyl-ACP → H2O + 14-methyl-trans-hexa-dec-2-enoyl-ACP  (cytosol)

119. 14-methyl-trans-hexa-dec-2-enoyl-ACP:NAD+ oxidoreductase (A-specific), EC 1.3.1.0
   NADH + H+ + 14-methyl-trans-hexa-dec-2-enoyl-ACP → NAD + 14-methyl-hexa-decanoyl-ACP  (cytosol)
   Genes: 1614_._10_._peg_._418

120. DNA replication
   → DNA replication  (cytosol)
   Genes: (1614_._10_._peg_._111 or 1614_._10_._peg_._112) and 1614_._10_._peg_._126 and 1614_._10_._peg_._1291 and 1614_._10_._peg_._176 and 1614_._10_._peg_._33 and 1614_._10_._peg_._38 and 1614_._10_._peg_._39 and 1614_._10_._peg_._48 and 1614_._10_._peg_._564 and 1614_._10_._peg_._59 and 1614_._10_._peg_._65 and 1614_._10_._peg_._66 and 1614_._10_._peg_._698 and 1614_._10_._peg_._704 and 1614_._10_._peg_._927 and 1614_._10_._peg_._928 and 1614_._10_._peg_._931 and 1614_._10_._peg_._932 and 1614_._10_._peg_._935

121. ATP:guanidinoethyyl-methyl-phosphate phosphotransferase, EC 2.7.3.7
   ATP + Guanidinoethyl methyl phosphate ⇌ ADP + H+ + N'-Phosphoguanidinoethyl methyl phosphate  (cytosol)
   Genes: 1614_._10_._peg_._1242 or 1614_._10_._peg_._653

122. ATP:D-ribose-5-phosphate 1-phosphotransferase, EC 2.7.1.18
   ATP + H+ + ribose-5-phosphate ⇌ ADP + Ribose 1,5-bisphosphate  (cytosol)
   Genes: 1614_._10_._peg_._797

123. isohexadecanoyl-phosphatidate cytidylyltransferase, EC 2.7.7.41
   CTP + 1,2-diisohexadecanoyl-sn-glycerol 3-phosphate ⇌ PPi + H+ + CDP-1,2-diisohexadecanoylglycerol  (cytosol)
   Genes: 1614_._10_._peg_._613

124. isohexadecanoyl-CDPdiacylglycerol:sn-glycerol-3-phosphate 3-phosphatidyltransferase, EC 2.7.8.5
   Glycerol-3-phosphate + CDP-1,2-diisohexadecanoylglycerol ⇌ CMP + Diisohexadecanoylphosphatidylglycerophosphate  (cytosol)
   Genes: 1614_._10_._peg_._277

125. rxn03463, EC 2.4.99.8
   CMP-N-acetylneuraminate + GT1a ⇌ CMP + H+ + GQ1  (cytosol)
   Genes: 1614_._10_._peg_._132

126. ATP:nucleoside-phosphate phosphotransferase, EC 2.7.4.4
   ATP + Nucleoside phosphate ⇌ ADP + NDP  (cytosol)
   Genes: 1614_._10_._peg_._129

127. CDP-diacylglycerol synthetase (n-C14:1), EC 2.7.7.41
   CTP + 1,2-ditetradec-7-enoyl-sn-glycerol 3-phosphate ⇌ PPi + H+ + CDP-1,2-ditetradec-7-enoylglycerol  (cytosol)
   Genes: 1614_._10_._peg_._613

128. Phosphatidylglycerol synthase (n-C14:1), EC 2.7.8.5
   Glycerol-3-phosphate + CDP-1,2-ditetradec-7-enoylglycerol ⇌ CMP + Phosphatidylglycerophosphate ditetradec-7-enoyl  (cytosol)
   Genes: 1614_._10_._peg_._277

129. rxn03185, EC 2.4.99.8
   CMP-N-acetylneuraminate + GD1a ⇌ CMP + H+ + GT1b  (cytosol)
   Genes: 1614_._10_._peg_._132

130. rxn02687, EC 1.1.1.379, 1.2.1.-
   NAD + (R)-Mandelate ⇌ NADH + H+ + Benzoylformate  (cytosol)
   Genes: 1614_._10_._peg_._1150

131. ATP:sedoheptulose 1-phosphotransferase, EC 2.7.1.3
   ATP + Volemulose ⇌ ADP + Sedoheptulose 1-phosphate  (cytosol)
   Genes: 1614_._10_._peg_._1170

132. reduced-riboflavin:NAD+ oxidoreductase, EC 1.5.1.30, 1.5.1.41
   NADH + 2 H+ + Riboflavin ⇌ NAD + Reduced riboflavin  (cytosol)
   Genes: 1614_._10_._peg_._135

133. NAD kinase (dTTP), EC 2.7.1.23
   NAD + TTP ⇌ NADP + H+ + dTDP  (cytosol)
   Genes: 1614_._10_._peg_._509

134. methionyl aminopeptidase
   H2O + gly-pro-L → Glycine + L-Proline  (cytosol)
   Genes: 1614_._10_._peg_._1224

135. isotetradecanoyl-phosphatidate cytidylyltransferase, EC 2.7.7.41
   CTP + 1,2-diisotetradecanoyl-sn-glycerol 3-phosphate ⇌ PPi + H+ + CDP-1,2-diisotetradecanoylglycerol  (cytosol)
   Genes: 1614_._10_._peg_._613

136. isotetradecanoyl-CDPdiacylglycerol:sn-glycerol-3-phosphate 3-phosphatidyltransferase, EC 2.7.8.5
   Glycerol-3-phosphate + CDP-1,2-diisotetradecanoylglycerol ⇌ CMP + Diisotetradecanoylphosphatidylglycerophosphate  (cytosol)
   Genes: 1614_._10_._peg_._277

137. lactate oxidation, EC 1.1.2.3
   L-Lactate + Ubiquinone-8 → Pyruvate + Ubiquinol-8  (cytosol)
   Genes: 1614_._10_._peg_._1043 or 1614_._10_._peg_._894

138. Biuret amidohydrolase, EC 3.5.1.84
   H2O + H+ + Biuret ⇌ CO2 + NH3 + Urea  (cytosol)
   Genes: 1614_._10_._peg_._550

139. 14-methyl-trans-pentadec-2-enoyl-ACP:NAD+ oxidoreductase (A-specific), EC 1.3.1.0
   NADH + H+ + 14-methyl-trans-pentadec-2-enoyl-ACP → NAD + 14-methyl-pentadecanoyl-ACP  (cytosol)
   Genes: 1614_._10_._peg_._418

140. Undecaprenyl-diphospho-N-acetylmuramoyl-(N-acetylglucosamine)-, EC 6.3.1.2
   ATP + NH3 + Undecaprenyl-diphospho-N-acetylmuramoyl-(N-acetylglucosamine)-L-alanyl-D-glutamyl-L-lysyl-D-alanyl-D-alanine → ADP + Phosphate + H+ + Undecaprenyl-diphospho-N-acetylmuramoyl-(N-acetylglucosamine)-L-alanyl-D-glutaminyl-L-lysyl-D-alanyl-D-alanine  (cytosol)
   Genes: 1614_._10_._peg_._382

141. 10-methyl-trans-undec-2-enoyl-ACP:NAD+ oxidoreductase (A-specific), EC 1.3.1.0
   NADH + H+ + 10-methyl-trans-undec-2-enoyl-ACP → NAD + 10-methyl-undecanoyl-ACP  (cytosol)
   Genes: 1614_._10_._peg_._418

142. 10-methyl-undecanoyl-ACP:malonyl-[acyl-carrier-protein] C-acyltransferase (decarboxylating), EC 2.3.1.0
   Malonyl-acyl-carrierprotein- + 10-methyl-undecanoyl-ACP → CO2 + ACP + 12-methyl-3-oxo-tridecanoyl-ACP  (cytosol)
   Genes: (1614_._10_._peg_._420 or 1614_._10_._peg_._443 or 1614_._10_._peg_._444) and (1614_._10_._peg_._422 or 1614_._10_._peg_._439)

143. 6-methyl-trans-hept-2-enoyl-ACP:NAD+ oxidoreductase (A-specific), EC 1.3.1.0
   NADH + H+ + 6-methyl-trans-hept-2-enoyl-ACP → NAD + 6-methyl-heptanoyl-ACP  (cytosol)
   Genes: 1614_._10_._peg_._418

144. 6-methyl-heptanoyl-ACP:malonyl-[acyl-carrier-protein] C-acyltransferase (decarboxylating), EC 2.3.1.0
   Malonyl-acyl-carrierprotein- + 6-methyl-heptanoyl-ACP → CO2 + ACP + 8-methyl-3-oxo-nonanoyl-ACP  (cytosol)
   Genes: (1614_._10_._peg_._420 or 1614_._10_._peg_._443 or 1614_._10_._peg_._444) and (1614_._10_._peg_._422 or 1614_._10_._peg_._439)

145. guanylate kinase (GMP:dATP)
   H+ + dATP + GMP ⇌ GDP + dADP  (cytosol)
   Genes: 1614_._10_._peg_._129

146. rxn03282, EC 1.1.1.1
   NAD + 5beta-Cholestane-3alpha,7alpha,26-triol ⇌ NADH + H+ + 3alpha,7alpha-Dihydroxy-5beta-cholestan-26-al  (cytosol)
   Genes: 1614_._10_._peg_._388 or 1614_._10_._peg_._455 or 1614_._10_._peg_._638 or 1614_._10_._peg_._888

147. Isomaltose 6-alpha-D-glucanohydrolase, EC 3.2.1.10
   H2O + Brachiose → 2 D-Glucose  (cytosol)
   Genes: 1614_._10_._peg_._1118

148. Maltodextrin glucosidase (maltopentaose)
   H2O + Maltopentaose ⇌ D-Glucose + Maltotetraose  (cytosol)
   Genes: 1614_._10_._peg_._1118

149. D-Glucose-1-phosphate:D-glucose-1-phosphate 6-phosphotransferase, EC 2.7.1.41
   2 H+ + 2 Glucose-1-phosphate ⇌ D-Glucose + D-glucose-1,6-biphosphate  (cytosol)
   Genes: 1614_._10_._peg_._1363

150. Maltodextrin glucosidase (maltohexaose)
   H2O + Maltohexaose ⇌ D-Glucose + Maltopentaose  (cytosol)
   Genes: 1614_._10_._peg_._1118

151. Maltodextrin glucosidase (maltotetraose)
   H2O + Maltotetraose ⇌ D-Glucose + Amylotriose  (cytosol)
   Genes: 1614_._10_._peg_._1118

152. D-glucose aldose-ketose-isomerase, EC 5.3.1.5
   D-Glucose ⇌ D-Fructose  (cytosol)
   Genes: 1614_._10_._peg_._786

153. ATP:D-fructose 6-phosphotransferase, EC 2.7.1.1, 2.7.1.4
   ATP + D-Fructose ⇌ ADP + H+ + D-fructose-6-phosphate  (cytosol)
   Genes: 1614_._10_._peg_._920

154. ITP:D-fructose-6-phosphate 1-phosphotransferase, EC 2.7.1.11
   ITP + D-fructose-6-phosphate ⇌ H+ + IDP + D-fructose-1,6-bisphosphate  (cytosol)
   Genes: 1614_._10_._peg_._401 or 1614_._10_._peg_._656

155. UTP:D-fructose-6-phosphate 1-phosphotransferase, EC 2.7.1.11
   UTP + D-fructose-6-phosphate ⇌ UDP + H+ + D-fructose-1,6-bisphosphate  (cytosol)
   Genes: 1614_._10_._peg_._401 or 1614_._10_._peg_._656

156. ADP:D-fructose-6-phosphate 1-phosphotransferase, EC 2.7.1.146
   ADP + D-fructose-6-phosphate ⇌ AMP + 2 H+ + D-fructose-1,6-bisphosphate  (cytosol)
   Genes: 1614_._10_._peg_._919

157. CTP:D-fructose-6-phosphate 1-phosphotransferase, EC 2.7.1.11
   CTP + D-fructose-6-phosphate ⇌ H+ + CDP + D-fructose-1,6-bisphosphate  (cytosol)
   Genes: 1614_._10_._peg_._401 or 1614_._10_._peg_._656

158. D-mannose-6-phosphate aldose-ketose-isomerase, EC 5.3.1.8
   D-mannose-6-phosphate ⇌ D-fructose-6-phosphate  (cytosol)
   Genes: 1614_._10_._peg_._494

159. D-glucose-6-phosphate aldose-ketose-isomerase, EC 5.3.1.9
   D-glucose-6-phosphate ⇌ D-fructose-6-phosphate  (cytosol)
   Genes: 1614_._10_._peg_._786

160. Maltodextrin glucosidase (maltoheptaose)
   H2O + Maltoheptaose ⇌ D-Glucose + Maltohexaose  (cytosol)
   Genes: 1614_._10_._peg_._1118

161. RNA transcription
   → RNA transcription  (cytosol)
   Genes: 1614_._10_._peg_._113 and 1614_._10_._peg_._1245 and 1614_._10_._peg_._1246 and 1614_._10_._peg_._1279 and 1614_._10_._peg_._28 and 1614_._10_._peg_._618 and 1614_._10_._peg_._925 and 1614_._10_._peg_._943 and 1614_._10_._peg_._944

162. N-Methylhexanamide amidohydrolase, EC 3.5.1.39
   H2O + N-Methylhexanamide ⇌ Methanamine + Hexanoate  (cytosol)
   Genes: 1614_._10_._peg_._278

163. CDP-diacylglycerol synthetase (n-C12:0), EC 2.7.7.41
   CTP + 1,2-didodecanoyl-sn-glycerol 3-phosphate ⇌ PPi + H+ + CDP-1,2-didodecanoylglycerol  (cytosol)
   Genes: 1614_._10_._peg_._613

164. Phosphatidylglycerol synthase (n-C12:0), EC 2.7.8.5
   Glycerol-3-phosphate + CDP-1,2-didodecanoylglycerol ⇌ CMP + Phosphatidylglycerophosphate didodecanoyl  (cytosol)
   Genes: 1614_._10_._peg_._277

165. formaldehyde:NAD+ oxidoreductase (mycothiol-formylating), EC 1.2.1.-, 1.2.1.66
   NAD + Formaldehyde + Mycothiol ⇌ NADH + H+ + S-Formylmycothiol  (cytosol)
   Genes: 1614_._10_._peg_._1150

166. aminopeptidase, EC 3.4.13.18
   H2O + Ala-Leu → L-Alanine + L-Leucine  (cytosol)
   Genes: 1614_._10_._peg_._1224

167. Secondary_alcohol:NAD+ oxidoreductase, EC 1.1.1.1
   NAD + Secondary alcohol ⇌ NADH + H+ + Ketone  (cytosol)
   Genes: 1614_._10_._peg_._388 or 1614_._10_._peg_._455 or 1614_._10_._peg_._638 or 1614_._10_._peg_._888

168. Protein biosynthesis
   → Protein biosynthesis  (cytosol)
   Genes: (1614_._10_._peg_._203 or 1614_._10_._peg_._360) and 1614_._10_._peg_._1010 and 1614_._10_._peg_._1016 and 1614_._10_._peg_._103 and 1614_._10_._peg_._1033 and 1614_._10_._peg_._1050 and 1614_._10_._peg_._1055 and 1614_._10_._peg_._107 and 1614_._10_._peg_._11 and 1614_._10_._peg_._119 and 1614_._10_._peg_._1249 and 1614_._10_._peg_._125 and 1614_._10_._peg_._1250 and 1614_._10_._peg_._1252 and 1614_._10_._peg_._1253 and 1614_._10_._peg_._1254 and 1614_._10_._peg_._1255 and 1614_._10_._peg_._1256 and 1614_._10_._peg_._1257 and 1614_._10_._peg_._1258 and 1614_._10_._peg_._1259 and 1614_._10_._peg_._1260 and 1614_._10_._peg_._1261 and 1614_._10_._peg_._1262 and 1614_._10_._peg_._1263 and 1614_._10_._peg_._1264 and 1614_._10_._peg_._1265 and 1614_._10_._peg_._1266 and 1614_._10_._peg_._1267 and 1614_._10_._peg_._1268 and 1614_._10_._peg_._1269 and 1614_._10_._peg_._1270 and 1614_._10_._peg_._1271 and 1614_._10_._peg_._1272 and 1614_._10_._peg_._1276 and 1614_._10_._peg_._1277 and 1614_._10_._peg_._1278 and 1614_._10_._peg_._1280 and 1614_._10_._peg_._1285 and 1614_._10_._peg_._1286 and 1614_._10_._peg_._1294 and 1614_._10_._peg_._1295 and 1614_._10_._peg_._1296 and 1614_._10_._peg_._1346 and 1614_._10_._peg_._139 and 1614_._10_._peg_._141 and 1614_._10_._peg_._153 and 1614_._10_._peg_._177 and 1614_._10_._peg_._179 and 1614_._10_._peg_._18 and 1614_._10_._peg_._180 and 1614_._10_._peg_._190 and 1614_._10_._peg_._196 and 1614_._10_._peg_._197 and 1614_._10_._peg_._25 and 1614_._10_._peg_._26 and 1614_._10_._peg_._263 and 1614_._10_._peg_._267 and 1614_._10_._peg_._290 and 1614_._10_._peg_._355 and 1614_._10_._peg_._356 and 1614_._10_._peg_._364 and 1614_._10_._peg_._397 and 1614_._10_._peg_._534 and 1614_._10_._peg_._566 and 1614_._10_._peg_._607 and 1614_._10_._peg_._655 and 1614_._10_._peg_._666 and 1614_._10_._peg_._779 and 1614_._10_._peg_._926 and 1614_._10_._peg_._934 and 1614_._10_._peg_._936 and 1614_._10_._peg_._938 and 1614_._10_._peg_._955

169. CDP-diacylglycerol synthetase (n-C16:1), EC 2.7.7.41
   CTP + 1,2-dihexadec-9-enoyl-sn-glycerol 3-phosphate ⇌ PPi + H+ + CDP-1,2-dihexadec-9-enoylglycerol  (cytosol)
   Genes: 1614_._10_._peg_._613

170. Phosphatidylglycerol synthase (n-C16:1), EC 2.7.8.5
   Glycerol-3-phosphate + CDP-1,2-dihexadec-9-enoylglycerol ⇌ CMP + Phosphatidylglycerophosphate dihexadec-9-enoyl  (cytosol)
   Genes: 1614_._10_._peg_._277

171. anteisopentadecanoyl-phosphatidate cytidylyltransferase, EC 2.7.7.41
   CTP + 1,2-dianteisopentadecanoyl-sn-glycerol 3-phosphate ⇌ PPi + H+ + CDP-1,2-dianteisopentadecanoylglycerol  (cytosol)
   Genes: 1614_._10_._peg_._613

172. anteisopentadecanoyl-CDPdiacylglycerol:sn-glycerol-3-phosphate 3-phosphatidyltransferase, EC 2.7.8.5
   Glycerol-3-phosphate + CDP-1,2-dianteisopentadecanoylglycerol ⇌ CMP + Dianteisopentadecanoylphosphatidylglycerophosphate  (cytosol)
   Genes: 1614_._10_._peg_._277

173. Maltodextrin glucosidase (dextrin)
   5 H2O + Dextrin → 6 D-Glucose  (cytosol)
   Genes: 1614_._10_._peg_._1118

174. UDPglucosamine 4-epimerase, EC 5.1.3.16
   UDP-glucosamine ⇌ UDP-galactosamine  (cytosol)
   Genes: 1614_._10_._peg_._214

175. citrate oxaloacetate-lyase (forming acetate from the pro-S carboxymethyl group of citrate), EC 4.1.3.6
   Citrate ⇌ Acetate + Oxaloacetate  (cytosol)
   Genes: 1614_._10_._peg_._593 or 1614_._10_._peg_._594 or 1614_._10_._peg_._592

176. ATP:erythritol 4-phosphotransferase, EC 2.7.1.27
   ATP + Phycite ⇌ ADP + D-Erythritol 4-phosphate  (cytosol)
   Genes: 1614_._10_._peg_._100 or 1614_._10_._peg_._958

177. 3-Oxooctodecanoyl-ACP:malonyl-[acyl-carrier-protein] C-acyltransferase (decarboxylating), EC 2.3.1.0
   hexadecanoyl-acp + Malonyl-acyl-carrierprotein- → CO2 + ACP + 3-Oxooctodecanoyl-ACP  (cytosol)
   Genes: (1614_._10_._peg_._420 or 1614_._10_._peg_._443 or 1614_._10_._peg_._444) and (1614_._10_._peg_._422 or 1614_._10_._peg_._439)

178. rxn04132
   H2O + 5-Hydroxyisourate → CO2 + H+ + (R)-Allantoin  (cytosol)

179. L-Lactate dehydrogenase (menaquinone), EC 1.1.2.3
   L-Lactate + Menaquinone 8 → Pyruvate + Menaquinol 8  (cytosol)
   Genes: 1614_._10_._peg_._1043 or 1614_._10_._peg_._894

180. ATP:protein-L-histidine N(pi)-phosphotransferase, EC 2.7.13.1
   ATP + Protein histidine ⇌ ADP + H+ + Protein N-pros-phosphohistidine  (cytosol)
   Genes: 1614_._10_._peg_._313

181. CDP-diacylglycerol synthetase (n-C18:1), EC 2.7.7.41
   CTP + 1,2-dioctadec-11-enoyl-sn-glycerol 3-phosphate ⇌ PPi + H+ + CDP-1,2-dioctadec-11-enoylglycerol  (cytosol)
   Genes: 1614_._10_._peg_._613

182. Phosphatidylglycerol synthase (n-C18:1), EC 2.7.8.5
   Glycerol-3-phosphate + CDP-1,2-dioctadec-11-enoylglycerol ⇌ CMP + Phosphatidylglycerophosphate dioctadec-11-enoyl  (cytosol)
   Genes: 1614_._10_._peg_._277

183. rxn06750, EC 2.4.99.8
   CMP-N-acetylneuraminate + GM2 ⇌ CMP + H+ + GD2  (cytosol)
   Genes: 1614_._10_._peg_._132

184. CDP-diacylglycerol synthetase (n-C16:0), EC 2.7.7.41
   CTP + 1,2-dihexadecanoyl-sn-glycerol 3-phosphate ⇌ PPi + H+ + CDP-1,2-dihexadecanoylglycerol  (cytosol)
   Genes: 1614_._10_._peg_._613

185. Phosphatidylglycerol synthase (n-C16:0), EC 2.7.8.5
   Glycerol-3-phosphate + CDP-1,2-dihexadecanoylglycerol ⇌ CMP + Phosphatidylglycerophosphate dihexadecanoyl  (cytosol)
   Genes: 1614_._10_._peg_._277

186. PPTT, EC 2.5.1.-, 2.5.1.33
   Isopentenyldiphosphate + pendp → PPi + H+ + all-trans-Hexaprenyl diphosphate  (cytosol)
   Genes: 1614_._10_._peg_._1063

187. trans-hexaprenyltranstransferase, EC 2.5.1.-, 2.5.1.30
   Isopentenyldiphosphate + all-trans-Hexaprenyl diphosphate → PPi + H+ + all-trans-Heptaprenyl diphosphate  (cytosol)
   Genes: 1614_._10_._peg_._1063

188. rxn12008, EC 2.5.1.-
   Isopentenyldiphosphate + all-trans-Heptaprenyl diphosphate → PPi + H+ + Farnesylfarnesylgeraniol  (cytosol)

189. 4-methyl-trans-pent-2-enoyl-ACP:NAD+ oxidoreductase (A-specific), EC 1.3.1.0
   NADH + H+ + 4-methyl-trans-pent-2-enoyl-ACP → NAD + 4-methyl-pentanoyl-ACP  (cytosol)
   Genes: 1614_._10_._peg_._418

190. 4-methyl-pentanoyl-ACP:malonyl-[acyl-carrier-protein] C-acyltransferase (decarboxylating), EC 2.3.1.0
   Malonyl-acyl-carrierprotein- + 4-methyl-pentanoyl-ACP → CO2 + ACP + 6-methyl-3-oxo-heptanoyl-ACP  (cytosol)
   Genes: (1614_._10_._peg_._420 or 1614_._10_._peg_._443 or 1614_._10_._peg_._444) and (1614_._10_._peg_._422 or 1614_._10_._peg_._439)

191. 12-methyl-trans-tridec-2-enoyl-ACP:NAD+ oxidoreductase (A-specific), EC 1.3.1.0
   NADH + H+ + 12-methyl-trans-tridec-2-enoyl-ACP → NAD + 12-methyl-tridecanoyl-ACP  (cytosol)
   Genes: 1614_._10_._peg_._418

192. 12-methyl-tridecanoyl-ACP:malonyl-[acyl-carrier-protein] C-acyltransferase (decarboxylating), EC 2.3.1.0
   Malonyl-acyl-carrierprotein- + 12-methyl-tridecanoyl-ACP → CO2 + ACP + 14-methyl-3-oxo-pentadecanoyl-ACP  (cytosol)
   Genes: (1614_._10_._peg_._420 or 1614_._10_._peg_._443 or 1614_._10_._peg_._444) and (1614_._10_._peg_._422 or 1614_._10_._peg_._439)

193. [Protein]-L-serine epimerase, EC 5.1.1.16
   Protein serine ⇌ [Protein]-D-serine  (cytosol)
   Genes: 1614_._10_._peg_._299

194. ADP:D-ribose-5-phosphate adenylyltransferase, EC 2.7.7.35
   ADP + ribose-5-phosphate ⇌ Phosphate + ADPribose  (cytosol)
   Genes: 1614_._10_._peg_._1314

195. CMP-N-acetylneuraminate:alpha-N-acetylneuraminyl-2,3-beta-D-galactoside alpha-2,8-N-acetylneuraminyltransferase, EC 2.4.99.8
   CMP-N-acetylneuraminate + alpha-N-Acetylneuraminyl-2,3-beta-D-galactosyl-R ⇌ CMP + H+ + alpha-N-Acetylneuraminyl-2,8-alpha-N-acetylneuraminyl-2,3-beta-D- galactosyl-R  (cytosol)
   Genes: 1614_._10_._peg_._132

196. Lysolecithin 2,3-acylmutase, EC 5.4.1.1
   3-Lysolecithin ⇌ 2-Lysolecithin  (cytosol)
   Genes: 1614_._10_._peg_._764

197. isopentadecanoyl-phosphatidate cytidylyltransferase, EC 2.7.7.41
   CTP + 1,2-diisopentadecanoyl-sn-glycerol 3-phosphate ⇌ PPi + H+ + CDP-1,2-diisopentadecanoylglycerol  (cytosol)
   Genes: 1614_._10_._peg_._613

198. isopentadecanoyl-CDPdiacylglycerol:sn-glycerol-3-phosphate 3-phosphatidyltransferase, EC 2.7.8.5
   Glycerol-3-phosphate + CDP-1,2-diisopentadecanoylglycerol ⇌ CMP + Diisopentadecanoylphosphatidylglycerophosphate  (cytosol)
   Genes: 1614_._10_._peg_._277

199. 3-Hydroxy-2-methylpropanoate:NAD+ oxidoreductase, EC 1.1.1.31
   NAD + 3-Hydroxyisobutyrate ⇌ NADH + H+ + 3-Oxo-2-methylpropanoate  (cytosol)
   Genes: 1614_._10_._peg_._774

200. 8-methyl-trans-non-2-enoyl-ACP:NAD+ oxidoreductase (A-specific), EC 1.3.1.0
   NADH + H+ + 8-methyl-trans-non-2-enoyl-ACP → NAD + 8-methyl-nonanoyl-ACP  (cytosol)
   Genes: 1614_._10_._peg_._418

201. 8-methyl-nonanoyl-ACP:malonyl-[acyl-carrier-protein] C-acyltransferase (decarboxylating), EC 2.3.1.0
   Malonyl-acyl-carrierprotein- + 8-methyl-nonanoyl-ACP → CO2 + ACP + 10-methyl-3-oxo-undecanoyl-ACP  (cytosol)
   Genes: (1614_._10_._peg_._420 or 1614_._10_._peg_._443 or 1614_._10_._peg_._444) and (1614_._10_._peg_._422 or 1614_._10_._peg_._439)

202. Undecaprenyl-diphospho-N-acetylmuramoyl-(N-acetylglucosamine)-, EC 6.3.1.2
   ATP + NH3 + Undecaprenyl-diphospho-N-acetylmuramoyl--N-acetylglucosamine-L-ala-D-glu-meso-2-6-diaminopimeloyl-D-ala-D-ala → ADP + Phosphate + H+ + Undecaprenyl-diphospho-N-acetylmuramoyl-(N-acetylglucosamine)-L-alanyl-D-glutaminyl-meso-2,6-diaminopimeloyl-D-alanyl-D-alanine  (cytosol)
   Genes: 1614_._10_._peg_._382

203. adenylate kinase (Inorganic triphosphate)
   AMP + Triphosphate ⇌ ADP + PPi  (cytosol)
   Genes: 1614_._10_._peg_._1274

204. rxn04133
   H2O + 5-Hydroxyisourate → CO2 + H+ + Allantoin  (cytosol)

205. hydrogen peroxide reductase (thioredoxin), EC 1.11.1.-
   H2O2 + trdrd → 2 H2O + trdox  (cytosol)
   Genes: Thioredoxin or Thioredoxin

206. trans-Octodec-2-enoyl-ACP:NAD+ oxidoreductase (A-specific), EC 1.3.1.0
   NADH + H+ + trans-Octodec-2-enoyl-ACP → NAD + Octodecanoyl-ACP  (cytosol)
   Genes: 1614_._10_._peg_._418

207. rxn06759, EC 2.4.99.8
   CMP-N-acetylneuraminate + GM1 ⇌ CMP + H+ + GD1b  (cytosol)
   Genes: 1614_._10_._peg_._132

208. CDP-diacylglycerol synthetase (n-C14:0), EC 2.7.7.41
   CTP + 1,2-ditetradecanoyl-sn-glycerol 3-phosphate ⇌ PPi + H+ + CDP-1,2-ditetradecanoylglycerol  (cytosol)
   Genes: 1614_._10_._peg_._613

209. Phosphatidylglycerol synthase (n-C14:0), EC 2.7.8.5
   Glycerol-3-phosphate + CDP-1,2-ditetradecanoylglycerol ⇌ CMP + Phosphatidylglycerophosphate ditetradecanoyl  (cytosol)
   Genes: 1614_._10_._peg_._277

210. 2-octaprenyl-6-methoxyphenol hydroxylase
   O2 + 2-Octaprenyl-6-methoxyphenol → H2O + 2-Octaprenyl-6-methoxy-1,4-benzoquinone  (cytosol)

211. CDP-glycerol:poly(glycerophosphate) glycerophosphotransferase, EC 2.7.8.12
   45 CDPglycerol + N-Acetyl-beta-D-mannosaminyl-1,4-N-acetyl-D- glucosaminyldiphosphoundecaprenol → 45 CMP + 45 H+ + Prenol-45n teichoic acid  (cytosol)

212. D-alanine-poly(phosphoribitol) ligase, EC 6.1.1.13
   45 ATP + 45 D-Alanine + Prenol-45n teichoic acid → 45 PPi + 45 AMP + 90 H+ + Prenol-45n teichoic acid-alanine substituted  (cytosol)

213. Poly(glycerol-phosphate) alpha-glucosyltransferase, EC 2.4.1.52
   45 UDP-glucose + Prenol-45n teichoic acid → 45 UDP + Prenol-45n teichoic acid-glucose substituted  (cytosol)

214. Lysophospholipase L2 (2-acylglycerophosphotidate, n-C18:0), EC 3.1.1.5
   2 H+ + Glycerol-3-phosphate + ocdca → H2O + 2-octadecanoyl-sn-glycerol 3-phosphate  (cytosol)

215. Phospholipase A1 (phosphatidate, n-C18:0) (periplasm), EC 3.1.1.32
   H+ + ocdca + 2-octadecanoyl-sn-glycerol 3-phosphate → H2O + 1,2-dioctadecanoyl-sn-glycerol 3-phosphate  (cytosol)

216. CDP-diacylglycerol synthetase (n-C18:0), EC 2.7.7.41
   CTP + 1,2-dioctadecanoyl-sn-glycerol 3-phosphate ⇌ PPi + H+ + CDP-1,2-dioctadecanoylglycerol  (cytosol)
   Genes: 1614_._10_._peg_._613

217. Phosphatidylglycerol synthase (n-C18:0), EC 2.7.8.5
   Glycerol-3-phosphate + CDP-1,2-dioctadecanoylglycerol ⇌ CMP + Phosphatidylglycerophosphate dioctadecanoyl  (cytosol)
   Genes: 1614_._10_._peg_._277

218. phosphatidylglycerol phosphate phosphatase (n-C18:0), EC 3.1.3.27
   H2O + Phosphatidylglycerophosphate dioctadecanoyl → Phosphate + H+ + Phosphatidylglycerol dioctadecanoyl  (cytosol)

219. stearoyl-cardiolipin synthase
   2 Phosphatidylglycerol dioctadecanoyl → Glycerol + Stearoylcardiolipin (B. subtilis)  (cytosol)

220. Phosphatidylserine syntase (n-C18:0), EC 2.7.8.8
   L-Serine + CDP-1,2-dioctadecanoylglycerol → CMP + 2 H+ + phosphatidylserine dioctadecanoyl  (cytosol)

221. Phosphatidylserine decarboxylase (n-C18:0), EC 4.1.1.65
   2 H+ + phosphatidylserine dioctadecanoyl → CO2 + phosphatidylethanolamine dioctadecanoyl  (cytosol)

222. diacylglycerol kinase (n-C18:0), EC 2.7.1.107
   ADP + 1,2-dioctadecanoyl-sn-glycerol 3-phosphate → ATP + 1,2-Diacyl-sn-glycerol dioctadecanoyl  (cytosol)

223. stearoyl-UDP-glucosyltransferase (monoglucosyl)
   UDP-glucose + 1,2-Diacyl-sn-glycerol dioctadecanoyl → UDP + Monoglucosyl-1,2 distearoylglycerol  (cytosol)

224. stearoyl-UDP-glucosyltransferase (diglucosyl)
   UDP-glucose + Monoglucosyl-1,2 distearoylglycerol → UDP + Diglucosyl-1,2 distearoylglycerol  (cytosol)

225. stearoyl-lipoteichoic acid synthesis (n=24), linked, unsubstituted, EC 2.7.8.12
   24 CDPglycerol + Diglucosyl-1,2 distearoylglycerol → 24 CMP + 24 H+ + Stearoyllipoteichoic acid (n=24), linked, unsubstituted  (cytosol)

226. stearoyl-lipoteichoic acid synthesis (n=24), linked, N-acetylglucosamine substituted, EC 2.7.8.-
   24 UDP-N-acetylglucosamine + Stearoyllipoteichoic acid (n=24), linked, unsubstituted → 24 UDP + Stearoyllipoteichoic acid (n=24), linked, N-acetyl-D-glucosamine  (cytosol)

227. stearoyl-lipoteichoic acid synthesis (n=24), unlinked, D-alanine substituted
   24 ATP + 24 D-Alanine + Stearoyllipoteichoic acid (n=24), linked, unsubstituted → 24 PPi + 24 AMP + 48 H+ + Stearoyllipoteichoic acid (n=24), linked, D-alanine substituted  (cytosol)

228. stearoyl-lipoteichoic acid synthesis (n=24), linked, glucose substituted, EC 2.4.1.52
   24 UDP-glucose + Stearoyllipoteichoic acid (n=24), linked, unsubstituted → 24 UDP + Stearoyllipoteichoic acid (n=24), linked, glucose substituted  (cytosol)

229. Adenosine 3',5'-bisphosphate 3'-phosphohydrolase, EC 3.1.3.7
   H2O + Adenosine 3-5-bisphosphate → Phosphate + AMP  (cytosol)

230. 2-octaprenylphenol hydroxylase
   O2 + 2 2-Octaprenylphenol → 2 2-Octaprenyl-6-hydroxyphenol  (cytosol)

231. S-adenosylmethione:2-demthylmenaquinone methyltransferase (menaquinone 7)
   S-Adenosyl-homocysteine + H+ + Menaquinone 7 → S-Adenosyl-L-methionine + 2dmmq7  (cytosol)

232. 1,4-dihydroxy-2-naphthoate octaprenyltransferase
   NADH + CO2 + PPi + H+ + 2dmmq7 → NAD + 1-4-Dihydroxy-2-naphthoate + all-trans-Heptaprenyl diphosphate  (cytosol)

233. precorrin-5 C1-methyltransferase, EC 2.1.1.-
   S-Adenosyl-homocysteine + H+ + Acetaldehyde + Cobalt-precorrin 6 → H2O + S-Adenosyl-L-methionine + Cobalt-precorrin 5  (cytosol)

234. precorrin-6Y C5,15-methyltransferase (decarboxylating), EC 2.1.1.132
   CO2 + 2 S-Adenosyl-homocysteine + H+ + Cobalt-precorrin 8 → 2 S-Adenosyl-L-methionine + Cobalt-precorrin 6B  (cytosol)

235. cob(II)yrinic acid a,c-diamide reductase
   NAD + H+ + 2 Cob(I)yrinate diamide → NADH + 2 Cob(II)yrinate diamide  (cytosol)

236. Cobalt-precorrin-2 C(20)-methyltransferase, EC 2.1.1.151
   S-Adenosyl-homocysteine + Cobalt-precorrin 3 → S-Adenosyl-L-methionine + 2 H+ + Cobalt-precorrin 2  (cytosol)

237. TECA4S
   H2O + 30 UDP-glucose + 30 UDP-N-acetyl-D-galactosamine → 30 UDP + 30 H+ + 30 UMP + tcam  (cytosol)

238. biotin-carboxyl-carrier-protein:carbon-dioxide ligase (ADP-forming), EC 6.3.4.14
   ATP + H2CO3 + Holo-[carboxylase] ⇌ ADP + Phosphate + H+ + Carboxybiotin-carboxyl-carrier protein  (cytosol)
   Genes: (1614_._10_._peg_._415 or 1614_._10_._peg_._424 or 1614_._10_._peg_._436) and 1614_._10_._peg_._438

239. Acetyl-CoA:carbon-dioxide ligase (ADP-forming), EC 6.4.1.2
   Acetyl-CoA + Carboxybiotin-carboxyl-carrier protein → Malonyl-CoA + Holo-[carboxylase]  (cytosol)
   Genes: (1614_._10_._peg_._416 or 1614_._10_._peg_._425) and (1614_._10_._peg_._417 or 1614_._10_._peg_._426)